Fatty acid metabolism in Toxoplasma gondii ME49
Subsystem of model_Tgondii_diamond (BioSystemsUM/merlinv4_paper), a genome-scale metabolic model of Toxoplasma gondii ME49. It holds 65 reactions and 30 genes.

- ATP + HCO3- + Acetyl-CoA <=> ADP + Malonyl-CoA + Orthophosphate in the inside. ATP + Acetyl-CoA + HCO3- <=> ADP + Orthophosphate + Malonyl-CoA (EC 6.4.1.2), encoded by ACC2 [TGME49_218560] or ACC1 [TGME49_221320].
- Acyl-carrier protein + Malonyl-CoA <=> Malonyl-[acyl-carrier protein] + CoA in the inside. Malonyl-CoA + Acyl-carrier protein <=> CoA + Malonyl-[acyl-carrier protein] (EC 2.3.1.86, 2.3.1.85, 2.3.1.39), encoded by TGME49_225990.
- Acetyl-[acyl-carrier protein] + Malonyl-[acyl-carrier protein] <=> Acyl-carrier protein + Acetoacetyl-[acp] + CO2 in the inside. Acetyl-[acyl-carrier protein] + Malonyl-[acyl-carrier protein] <=> Acetoacetyl-[acp] + CO2 + Acyl-carrier protein (EC 2.3.1.179, 2.3.1.86, 2.3.1.85, 2.3.1.41), encoded by TGME49_293590.
- Butyryl-[acp] + Malonyl-[acyl-carrier protein] <=> Acyl-carrier protein + 3-Oxohexanoyl-[acp] + CO2 in the inside. Butyryl-[acp] + Malonyl-[acyl-carrier protein] <=> 3-Oxohexanoyl-[acp] + CO2 + Acyl-carrier protein (EC 2.3.1.179, 2.3.1.86, 2.3.1.85, 2.3.1.41), encoded by TGME49_293590.
- Hexadecanoyl-[acp] + Malonyl-[acyl-carrier protein] <=> Acyl-carrier protein + 3-Oxostearoyl-[acp] + CO2 in the inside. Hexadecanoyl-[acp] + Malonyl-[acyl-carrier protein] <=> 3-Oxostearoyl-[acp] + Acyl-carrier protein + CO2 (EC 2.3.1.199, 2.3.1.179, 2.3.1.41), encoded by TGME49_242380 or TGME49_293590 or TGME49_253880 or TGME49_205350.
- Tetradecanoyl-[acp] + Malonyl-[acyl-carrier protein] <=> 3-Oxohexadecanoyl-[acp] + Acyl-carrier protein + CO2 in the inside. Tetradecanoyl-[acp] + Malonyl-[acyl-carrier protein] <=> 3-Oxohexadecanoyl-[acp] + CO2 + Acyl-carrier protein (EC 2.3.1.179, 2.3.1.86, 2.3.1.85, 2.3.1.41), encoded by TGME49_293590.
- Malonyl-[acyl-carrier protein] + Dodecanoyl-[acyl-carrier protein] <=> Acyl-carrier protein + 3-Oxotetradecanoyl-[acp] + CO2 in the inside. Dodecanoyl-[acyl-carrier protein] + Malonyl-[acyl-carrier protein] <=> 3-Oxotetradecanoyl-[acp] + CO2 + Acyl-carrier protein (EC 2.3.1.179, 2.3.1.86, 2.3.1.85, 2.3.1.41), encoded by TGME49_293590.
- Hexanoyl-[acp] + Malonyl-[acyl-carrier protein] <=> 3-Oxooctanoyl-[acp] + Acyl-carrier protein + CO2 in the inside. Hexanoyl-[acp] + Malonyl-[acyl-carrier protein] <=> 3-Oxooctanoyl-[acp] + CO2 + Acyl-carrier protein (EC 2.3.1.179, 2.3.1.86, 2.3.1.85, 2.3.1.41), encoded by TGME49_293590.
- Decanoyl-[acp] + Malonyl-[acyl-carrier protein] <=> Acyl-carrier protein + 3-Oxododecanoyl-[acp] + CO2 in the inside. Decanoyl-[acp] + Malonyl-[acyl-carrier protein] <=> 3-Oxododecanoyl-[acp] + CO2 + Acyl-carrier protein (EC 2.3.1.179, 2.3.1.86, 2.3.1.85, 2.3.1.41), encoded by TGME49_293590.
- Malonyl-[acyl-carrier protein] + Octanoyl-[acp] <=> Acyl-carrier protein + CO2 + 3-Oxodecanoyl-[acp] in the inside. Octanoyl-[acp] + Malonyl-[acyl-carrier protein] <=> 3-Oxodecanoyl-[acp] + CO2 + Acyl-carrier protein (EC 2.3.1.179, 2.3.1.86, 2.3.1.85, 2.3.1.41), encoded by TGME49_293590.
- NADP+ + (3R)-3-Hydroxydecanoyl-[acyl-carrier protein] <=> NADPH + 3-Oxodecanoyl-[acp] in the inside. (3R)-3-Hydroxydecanoyl-[acyl-carrier protein] + NADP+ <=> 3-Oxodecanoyl-[acp] + NADPH (EC 1.1.1.100, 2.3.1.86, 2.3.1.85), encoded by TGME49_217740.
- NADP+ + (R)-3-Hydroxydodecanoyl-[acp] <=> 3-Oxododecanoyl-[acp] + H+ + NADPH in the inside. (R)-3-Hydroxydodecanoyl-[acp] + NADP+ <=> 3-Oxododecanoyl-[acp] + NADPH + H+ (EC 1.1.1.100, 2.3.1.86, 2.3.1.85), encoded by TGME49_217740.
- NADP+ + (3R)-3-Hydroxyoctanoyl-[acyl-carrier protein] <=> 3-Oxooctanoyl-[acp] + H+ + NADPH in the inside. (3R)-3-Hydroxyoctanoyl-[acyl-carrier protein] + NADP+ <=> 3-Oxooctanoyl-[acp] + NADPH + H+ (EC 1.1.1.100, 2.3.1.86, 2.3.1.85), encoded by TGME49_217740.
- NADP+ + (3R)-3-Hydroxytetradecanoyl-[acyl-carrier protein] <=> H+ + NADPH + 3-Oxotetradecanoyl-[acp] in the inside. (3R)-3-Hydroxytetradecanoyl-[acyl-carrier protein] + NADP+ <=> 3-Oxotetradecanoyl-[acp] + NADPH + H+ (EC 1.1.1.100, 2.3.1.86, 2.3.1.85), encoded by TGME49_217740.
- NADP+ + (3R)-3-Hydroxypalmitoyl-[acyl-carrier protein] <=> 3-Oxohexadecanoyl-[acp] + H+ + NADPH in the inside. (3R)-3-Hydroxypalmitoyl-[acyl-carrier protein] + NADP+ <=> 3-Oxohexadecanoyl-[acp] + NADPH + H+ (EC 1.1.1.100, 2.3.1.86, 2.3.1.85), encoded by TGME49_217740.
- H+ + NADPH + 3-Oxostearoyl-[acp] <=> (R)-3-Hydroxyoctadecanoyl-[acp] + NADP+ in the inside. 3-Oxostearoyl-[acp] + NADPH + H+ <=> (R)-3-Hydroxyoctadecanoyl-[acp] + NADP+ (EC 1.1.1.100), encoded by TGME49_217740 or TGME49_313050 or TGME49_269400.
- (R)-3-Hydroxyhexanoyl-[acp] + NADP+ <=> H+ + NADPH + 3-Oxohexanoyl-[acp] in the inside. (R)-3-Hydroxyhexanoyl-[acp] + NADP+ <=> 3-Oxohexanoyl-[acp] + NADPH + H+ (EC 1.1.1.100, 2.3.1.86, 2.3.1.85), encoded by TGME49_217740.
- NADP+ + (3R)-3-Hydroxybutanoyl-[acyl-carrier protein] <=> Acetoacetyl-[acp] + H+ + NADPH in the inside. (3R)-3-Hydroxybutanoyl-[acyl-carrier protein] + NADP+ <=> Acetoacetyl-[acp] + NADPH + H+ (EC 1.1.1.100, 2.3.1.86, 2.3.1.85), encoded by TGME49_217740.
- Malonyl-[acyl-carrier protein] + Acetyl-CoA <=> Acetoacetyl-[acp] + CO2 + CoA in the inside. Acetyl-CoA + Malonyl-[acyl-carrier protein] <=> Acetoacetyl-[acp] + CoA + CO2 (EC 2.3.1.180), encoded by TGME49_231890.
- Malonyl-CoA + Palmitoyl-CoA <=> CO2 + 3-Oxostearoyl-CoA + CoA in the inside. Malonyl-CoA + Palmitoyl-CoA <=> 3-Oxostearoyl-CoA + CoA + CO2 (EC 2.3.1.199), encoded by TGME49_242380 or TGME49_205350 or TGME49_253880.
- (S)-Hydroxyhexanoyl-CoA <=> H2O + trans-Hex-2-enoyl-CoA in the inside. (S)-Hydroxyhexanoyl-CoA <=> trans-Hex-2-enoyl-CoA + H2O (EC 4.2.1.74, 4.2.1.17), encoded by TGME49_242390 or TGME49_317705.
- Hexanoyl-CoA + FAD <=> trans-Hex-2-enoyl-CoA + FADH2 in the inside. Hexanoyl-CoA + FAD <=> trans-Hex-2-enoyl-CoA + FADH2 (EC 1.3.8.5, 1.3.8.1, 1.3.8.7, 1.3.8.8, 1.3.3.6), encoded by TGME49_266270 or TGME49_247500 or TGME49_315480.
- Octanoyl-CoA + Acetyl-CoA <=> 3-Oxodecanoyl-CoA + CoA in the inside. Octanoyl-CoA + Acetyl-CoA <=> CoA + 3-Oxodecanoyl-CoA (EC 2.3.1.16), encoded by TGME49_273740.
- Oxygen + (6Z,9Z,12Z,15Z,18Z,21Z)-Tetracosahexaenoyl-CoA <=> Hydrogen peroxide + (2E,6Z,9Z,12Z,15Z,18Z,21Z)-Tetracosaheptaenoyl-CoA in the inside. (6Z,9Z,12Z,15Z,18Z,21Z)-Tetracosahexaenoyl-CoA + Oxygen <=> (2E,6Z,9Z,12Z,15Z,18Z,21Z)-Tetracosaheptaenoyl-CoA + Hydrogen peroxide (EC 1.3.3.6), encoded by TGME49_315480 or TGME49_247500.
- Lauroyl-CoA + Acetyl-CoA <=> 3-Oxotetradecanoyl-CoA + CoA in the inside. Lauroyl-CoA + Acetyl-CoA <=> CoA + 3-Oxotetradecanoyl-CoA (EC 2.3.1.16), encoded by TGME49_273740.
- Butyryl-[acp] + NAD+ <=> H+ + But-2-enoyl-[acyl-carrier protein] + NADH in the inside. Butyryl-[acp] + NAD+ <=> But-2-enoyl-[acyl-carrier protein] + NADH + H+ (EC 1.3.1.9), encoded by ENR [TGME49_251930].
- (3R)-3-Hydroxybutanoyl-[acyl-carrier protein] <=> H2O + But-2-enoyl-[acyl-carrier protein] in the inside. (3R)-3-Hydroxybutanoyl-[acyl-carrier protein] <=> But-2-enoyl-[acyl-carrier protein] + H2O (EC 4.2.1.59, 2.3.1.86, 2.3.1.85), encoded by TGME49_321570.
- Tetradecanoyl-CoA + Acetyl-CoA <=> 3-Oxopalmitoyl-CoA + CoA in the inside. Tetradecanoyl-CoA + Acetyl-CoA <=> CoA + 3-Oxopalmitoyl-CoA (EC 2.3.1.155, 2.3.1.16), encoded by TGME49_273740.
- Octanoyl-CoA + FAD <=> trans-Oct-2-enoyl-CoA + FADH2 in the inside. Octanoyl-CoA + FAD <=> trans-Oct-2-enoyl-CoA + FADH2 (EC 1.3.8.7, 1.3.8.8, 1.3.3.6), encoded by TGME49_247500 or TGME49_315480.
- (S)-3-Hydroxyoctanoyl-CoA <=> trans-Oct-2-enoyl-CoA + H2O in the inside. (S)-3-Hydroxyoctanoyl-CoA <=> trans-Oct-2-enoyl-CoA + H2O (EC 4.2.1.74, 4.2.1.17), encoded by TGME49_242390 or TGME49_317705.
- (3R)-3-Hydroxydecanoyl-[acyl-carrier protein] <=> H2O + trans-Dec-2-enoyl-[acp] in the inside. (3R)-3-Hydroxydecanoyl-[acyl-carrier protein] <=> trans-Dec-2-enoyl-[acp] + H2O (EC 4.2.1.59, 2.3.1.86, 2.3.1.85), encoded by TGME49_321570.
- Decanoyl-[acp] + NAD+ <=> H+ + NADH + trans-Dec-2-enoyl-[acp] in the inside. Decanoyl-[acp] + NAD+ <=> trans-Dec-2-enoyl-[acp] + NADH + H+ (EC 1.3.1.9), encoded by ENR [TGME49_251930].
- FAD + Tetradecanoyl-CoA <=> trans-Tetradec-2-enoyl-CoA + FADH2 in the inside. Tetradecanoyl-CoA + FAD <=> trans-Tetradec-2-enoyl-CoA + FADH2 (EC 1.3.8.7, 1.3.8.8, 1.3.8.9, 1.3.3.6), encoded by TGME49_247500 or TGME49_315480.
- (S)-3-Hydroxytetradecanoyl-CoA <=> H2O + trans-Tetradec-2-enoyl-CoA in the inside. (S)-3-Hydroxytetradecanoyl-CoA <=> trans-Tetradec-2-enoyl-CoA + H2O (EC 4.2.1.74, 4.2.1.17), encoded by TGME49_242390 or TGME49_317705.
- (4Z,7Z,10Z,13Z,16Z)-Docosapentaenoyl-CoA + Acetyl-CoA <=> (6Z,9Z,12Z,15Z,18Z)-3-Oxotetracosapentaenoyl-CoA + CoA in the inside. (4Z,7Z,10Z,13Z,16Z)-Docosapentaenoyl-CoA + Acetyl-CoA <=> CoA + (6Z,9Z,12Z,15Z,18Z)-3-Oxotetracosapentaenoyl-CoA (EC 2.3.1.176, 2.3.1.16), encoded by TGME49_273740.
- (4Z,7Z,10Z,13Z,16Z,19Z)-Docosahexaenoyl-CoA + Acetyl-CoA <=> (6Z,9Z,12Z,15Z,18Z,21Z)-3-Oxotetracosahexaenoyl-CoA + CoA in the inside. (4Z,7Z,10Z,13Z,16Z,19Z)-Docosahexaenoyl-CoA + Acetyl-CoA <=> CoA + (6Z,9Z,12Z,15Z,18Z,21Z)-3-Oxotetracosahexaenoyl-CoA (EC 2.3.1.176, 2.3.1.16), encoded by TGME49_273740.
- 3-Hydroxyoctadecanoyl-CoA <=> H2O + (2E)-Octadecenoyl-CoA in the inside. 3-Hydroxyoctadecanoyl-CoA <=> (2E)-Octadecenoyl-CoA + H2O (EC 4.2.1.134), encoded by TGME49_311290.
- H+ + NADPH + (2E)-Octadecenoyl-CoA <=> NADP+ + Stearoyl-CoA in the inside. (2E)-Octadecenoyl-CoA + NADPH + H+ <=> Stearoyl-CoA + NADP+ (EC 1.3.1.93), encoded by TGME49_285240.
- Oxygen + 2 H+ + 2 Ferrocytochrome b5 + Stearoyl-CoA <=> 2 H2O + Oleoyl-CoA + 2 Ferricytochrome b5 in the inside. Stearoyl-CoA + 2 Ferrocytochrome b5 + Oxygen + 2 H+ <=> Oleoyl-CoA + 2 Ferricytochrome b5 + 2 H2O (EC 1.14.19.1), encoded by TGME49_238950.
- Hexanoyl-[acp] + NAD+ <=> H+ + trans-Hex-2-enoyl-[acp] + NADH in the inside. Hexanoyl-[acp] + NAD+ <=> trans-Hex-2-enoyl-[acp] + NADH + H+ (EC 1.3.1.9), encoded by ENR [TGME49_251930].
- (R)-3-Hydroxyhexanoyl-[acp] <=> H2O + trans-Hex-2-enoyl-[acp] in the inside. (R)-3-Hydroxyhexanoyl-[acp] <=> trans-Hex-2-enoyl-[acp] + H2O (EC 4.2.1.59, 2.3.1.86, 2.3.1.85), encoded by TGME49_321570.
- FAD + Decanoyl-CoA <=> FADH2 + trans-Dec-2-enoyl-CoA in the inside. Decanoyl-CoA + FAD <=> trans-Dec-2-enoyl-CoA + FADH2 (EC 1.3.8.7, 1.3.8.8, 1.3.3.6), encoded by TGME49_315480 or TGME49_247500.
- (S)-Hydroxydecanoyl-CoA <=> H2O + trans-Dec-2-enoyl-CoA in the inside. (S)-Hydroxydecanoyl-CoA <=> trans-Dec-2-enoyl-CoA + H2O (EC 4.2.1.74, 4.2.1.17), encoded by TGME49_242390 or TGME49_317705.
- (3R)-3-Hydroxytetradecanoyl-[acyl-carrier protein] <=> H2O + trans-Tetradec-2-enoyl-[acp] in the inside. (3R)-3-Hydroxytetradecanoyl-[acyl-carrier protein] <=> trans-Tetradec-2-enoyl-[acp] + H2O (EC 4.2.1.59, 2.3.1.86, 2.3.1.85), encoded by TGME49_321570.
- Tetradecanoyl-[acp] + NAD+ <=> H+ + trans-Tetradec-2-enoyl-[acp] + NADH in the inside. Tetradecanoyl-[acp] + NAD+ <=> trans-Tetradec-2-enoyl-[acp] + NADH + H+ (EC 1.3.1.9), encoded by ENR [TGME49_251930].
- FAD + Lauroyl-CoA <=> FADH2 + 2-trans-Dodecenoyl-CoA in the inside. Lauroyl-CoA + FAD <=> 2-trans-Dodecenoyl-CoA + FADH2 (EC 1.3.8.7, 1.3.8.8, 1.3.3.6), encoded by TGME49_315480 or TGME49_247500.
- (S)-3-Hydroxydodecanoyl-CoA <=> H2O + 2-trans-Dodecenoyl-CoA in the inside. (S)-3-Hydroxydodecanoyl-CoA <=> 2-trans-Dodecenoyl-CoA + H2O (EC 4.2.1.74, 4.2.1.17), encoded by TGME49_242390 or TGME49_317705.
- (3R)-3-Hydroxyoctanoyl-[acyl-carrier protein] <=> H2O + trans-Oct-2-enoyl-[acp] in the inside. (3R)-3-Hydroxyoctanoyl-[acyl-carrier protein] <=> trans-Oct-2-enoyl-[acp] + H2O (EC 4.2.1.59, 2.3.1.86, 2.3.1.85), encoded by TGME49_321570.
- NAD+ + Octanoyl-[acp] <=> H+ + NADH + trans-Oct-2-enoyl-[acp] in the inside. Octanoyl-[acp] + NAD+ <=> trans-Oct-2-enoyl-[acp] + NADH + H+ (EC 1.3.1.9), encoded by ENR [TGME49_251930].
- (S)-3-Hydroxyhexadecanoyl-CoA <=> H2O + trans-Hexadec-2-enoyl-CoA in the inside. (S)-3-Hydroxyhexadecanoyl-CoA <=> trans-Hexadec-2-enoyl-CoA + H2O (EC 4.2.1.74, 4.2.1.17), encoded by TGME49_242390 or TGME49_317705.
- FAD + Palmitoyl-CoA <=> trans-Hexadec-2-enoyl-CoA + FADH2 in the inside. Palmitoyl-CoA + FAD <=> trans-Hexadec-2-enoyl-CoA + FADH2 (EC 1.3.8.7, 1.3.8.8, 1.3.8.9, 1.3.3.6), encoded by TGME49_315480 or TGME49_247500.
- NAD+ + Dodecanoyl-[acyl-carrier protein] <=> H+ + NADH + trans-Dodec-2-enoyl-[acp] in the inside. Dodecanoyl-[acyl-carrier protein] + NAD+ <=> trans-Dodec-2-enoyl-[acp] + NADH + H+ (EC 1.3.1.9), encoded by ENR [TGME49_251930].
- (R)-3-Hydroxydodecanoyl-[acp] <=> H2O + trans-Dodec-2-enoyl-[acp] in the inside. (R)-3-Hydroxydodecanoyl-[acp] <=> trans-Dodec-2-enoyl-[acp] + H2O (EC 4.2.1.59, 2.3.1.86, 2.3.1.85), encoded by TGME49_321570.
- H+ + (2E)-Octadecenoyl-[acp] + NADH <=> Octadecanoyl-[acyl-carrier protein] + NAD+ in the inside. (2E)-Octadecenoyl-[acp] + NADH + H+ <=> Octadecanoyl-[acyl-carrier protein] + NAD+ (EC 1.3.1.9), encoded by ENR [TGME49_251930].
- Oxygen + (6Z,9Z,12Z,15Z,18Z)-Tetracosapentaenoyl-CoA <=> Hydrogen peroxide + (2E,6Z,9Z,12Z,15Z,18Z)-Tetracosahexaenoyl-CoA in the inside. (6Z,9Z,12Z,15Z,18Z)-Tetracosapentaenoyl-CoA + Oxygen <=> (2E,6Z,9Z,12Z,15Z,18Z)-Tetracosahexaenoyl-CoA + Hydrogen peroxide (EC 1.3.3.6), encoded by TGME49_315480 or TGME49_247500.
- NAD+ + Hexadecanoyl-[acp] <=> H+ + trans-Hexadec-2-enoyl-[acp] + NADH in the inside. Hexadecanoyl-[acp] + NAD+ <=> trans-Hexadec-2-enoyl-[acp] + NADH + H+ (EC 1.3.1.9), encoded by ENR [TGME49_251930].
- (3R)-3-Hydroxypalmitoyl-[acyl-carrier protein] <=> H2O + trans-Hexadec-2-enoyl-[acp] in the inside. (3R)-3-Hydroxypalmitoyl-[acyl-carrier protein] <=> trans-Hexadec-2-enoyl-[acp] + H2O (EC 4.2.1.59, 2.3.1.86, 2.3.1.85), encoded by TGME49_321570.
- Decanoyl-CoA + Acetyl-CoA <=> CoA + 3-Oxododecanoyl-CoA in the inside. Decanoyl-CoA + Acetyl-CoA <=> CoA + 3-Oxododecanoyl-CoA (EC 2.3.1.16), encoded by TGME49_273740.
- (S)-3-Hydroxybutanoyl-CoA <=> H2O + Crotonoyl-CoA in the inside. (S)-3-Hydroxybutanoyl-CoA <=> Crotonoyl-CoA + H2O (EC 4.2.1.17), encoded by TGME49_242390 or TGME49_317705.
- Butanoyl-CoA + FAD <=> Crotonoyl-CoA + FADH2 in the inside. Butanoyl-CoA + FAD <=> FADH2 + Crotonoyl-CoA (EC 1.3.8.1, 1.3.8.7, 1.3.3.6), encoded by TGME49_247500 or TGME49_315480.
- 2 Acetyl-CoA <=> Acetoacetyl-CoA + CoA in the inside. 2 Acetyl-CoA <=> CoA + Acetoacetyl-CoA (EC 2.3.1.9, 2.3.1.16), encoded by TGME49_273740 or TGME49_301120.
- Hexanoyl-CoA + Acetyl-CoA <=> 3-Oxooctanoyl-CoA + CoA in the inside. Hexanoyl-CoA + Acetyl-CoA <=> CoA + 3-Oxooctanoyl-CoA (EC 2.3.1.16), encoded by TGME49_273740.
- Butanoyl-CoA + Acetyl-CoA <=> 3-Oxohexanoyl-CoA + CoA in the inside. Acetyl-CoA + Butanoyl-CoA <=> CoA + 3-Oxohexanoyl-CoA (EC 2.3.1.9, 2.3.1.16), encoded by TGME49_273740.
- H2O + Palmitoyl-CoA <=> Hexadecanoic acid + CoA in the inside. Palmitoyl-CoA + H2O <=> CoA + Hexadecanoic acid (EC 3.1.2.22, 3.1.2.2), encoded by TGME49_262490 or TGME49_223510.
- ATP + Hexadecanoic acid + CoA <=> Diphosphate + AMP + Palmitoyl-CoA in the inside. ATP + Hexadecanoic acid + CoA <=> AMP + Palmitoyl-CoA + Diphosphate (EC 6.2.1.3), encoded by TGME49_297220 or TGME49_310080 or TGME49_247760 or TGME49_310150 or TGME49_243800.

Genes: ACC2, ACC1, TGME49_242390, TGME49_317705, TGME49_293590, TGME49_217740, TGME49_313050, TGME49_269400, TGME49_273740, TGME49_315480, TGME49_247500, TGME49_242380, TGME49_253880, TGME49_205350, TGME49_262490, TGME49_223510, ENR, TGME49_321570, TGME49_297220, TGME49_310080, TGME49_247760, TGME49_310150, TGME49_243800, TGME49_311290, TGME49_225990, TGME49_285240, TGME49_231890, TGME49_266270, TGME49_238950, TGME49_301120